AGORA2 Escherichia coli O104 H4 str 2011C 3493: Nitrogen metabolism
Organism: Escherichia coli O104 H4 str 2011C 3493
7 reactions and 6 genes.

- Cyanate + Water → Carbamate in the cytosol. carbamate hydro-lyase (EC 4.2.1.104), encoded by O3K_19775 or YP_006780624.1.
- Carbamate + 2 proton ⇌ Carbon dioxide + Ammonium in the cytosol. carbamate hydro-lyase (EC 4.2.1.104), encoded by YP_006780624.1 or O3K_19775.
- Cyanate + proton + Bicarbonate ⇌ Carbamate + Carbon dioxide in the cytosol. Cyanate C-N-lyase, encoded by YP_006780624.1 or O3K_19775.
- Water + Nicotinamide adenine dinucleotide + Ammonium ⇌ 2 proton + Hydroxylamine + Nicotinamide adenine dinucleotide - reduced in the cytosol. NADH:hydroxylamine oxidoreductase, encoded by O3K_16980.
- Nicotinamide adenine dinucleotide - reduced + 2 Nitric oxide + 2 O2 → proton + Nicotinamide adenine dinucleotide + 2 Nitrate in the cytosol. nitric oxide dioxygenase (EC 1.14.12.17), encoded by 1133852.3.1400_88.peg.
- Nicotinamide adenine dinucleotide phosphate - reduced + 2 Nitric oxide + 2 O2 → proton + Nicotinamide adenine dinucleotide phosphate + 2 Nitrate in the cytosol. nitric oxide dioxygenase (EC 1.14.12.17), encoded by 1133852.3.1400_88.peg.
- Water + 2 proton + (-)-Ureidoglycolate → Carbon dioxide + glyoxylate + 2 Ammonium in the cytosol. Ureidoglycolate hydrolase (EC 3.5.3.19), encoded by YP_006780465.1 or O3K_18970.